Pathway: Metabolic pathways - Xenopus laevis (African clawed frog) (part 6 of 15)
KEGG pathway xla01100
Organism: Xenopus laevis (African clawed frog) (Eukaryotes > Animals > Amphibians > Anura)
Projected from a reference pathway through KEGG orthologs, so not all of it need apply to this organism.

Glycosaminoglycan biosynthesis, heparan sulfate backbone (module M00059, complete in this genome)
Step 3: (Gal)2 (GlcA)2 (GlcNAc)1 (Xyl)1 (Ser)1 <=> (Gal)2 (GlcA)2 (GlcNAc)2 (Xyl)1 (Ser)1. UDP-N-acetyl-D-glucosamine + G00163 <=> UDP + G00164 (R05936, EC 2.4.1.224). Catalysed by alpha-1,4-N-acetylglucosaminyltransferase EXTL3: extl3.S, extl3.L.

Creatine pathway (module M00047, complete in this genome)
Step 1: L-Arginine <=> Guanidinoacetate. L-Arginine + Glycine <=> L-Ornithine + Guanidinoacetate (R00565, EC 2.1.4.1). Catalysed by glycine amidinotransferase: gatm.S (108712892), gatm.L (379386).
Step 2: Guanidinoacetate <=> Creatine. S-Adenosyl-L-methionine + Guanidinoacetate <=> S-Adenosyl-L-homocysteine + Creatine (R01883, EC 2.1.1.2). Catalysed by guanidinoacetate N-methyltransferase: gamt.S (380384), gamt.L (733150).
Step 3: Creatine <=> Phosphocreatine. ATP + Creatine <=> ADP + Phosphocreatine (R01881, EC 2.7.3.2). Catalysed by creatine kinase: ckb.S (108699769), ckmt1b.L (379216), ckb.L (380055), ckmt1b.S (380155); creatine kinase M-type: ckm.S (108700198), ckm.L (379765).
Step 4: Phosphocreatine <=> Creatinine. Phosphocreatine <=> Creatinine + Orthophosphate (R07420). Non-enzymatic.

Proline biosynthesis, glutamate => proline (module M00015, complete in this genome)
Step 1: L-Glutamate <=> L-Glutamyl 5-phosphate. ATP + L-Glutamate <=> ADP + L-Glutamyl 5-phosphate (R00239, EC 2.7.2.11). Catalysed by delta-1-pyrroline-5-carboxylate synthetase: aldh18a1.L (444469).
Step 2: L-Glutamyl 5-phosphate <=> L-Glutamate 5-semialdehyde. L-Glutamate 5-semialdehyde + Orthophosphate + NADP+ <=> L-Glutamyl 5-phosphate + NADPH + H+ (R03313, EC 1.2.1.41). Catalysed by delta-1-pyrroline-5-carboxylate synthetase: aldh18a1.L.
Step 3: L-Glutamate 5-semialdehyde <=> (S)-1-Pyrroline-5-carboxylate. L-Glutamate 5-semialdehyde <=> (S)-1-Pyrroline-5-carboxylate + H2O (R03314). Non-enzymatic.
Step 4: (S)-1-Pyrroline-5-carboxylate <=> L-Proline. Reaction R01251 (pycr3.L, pycr3.S, pycr1.L), as in step 3 of module M00972.

Acylglycerol degradation (module M00098, complete in this genome)
Step 1: Triacylglycerol <=> 1,2-Diacyl-sn-glycerol. Triacylglycerol + H2O <=> 1,2-Diacyl-sn-glycerol + Fatty acid (R02250, EC 3.1.1.3). Catalysed by bile salt-stimulated lipase: cel.2.L (379474), cel.2.S (380547), cel.L (447025), cel.S (495520); patatin-like phospholipase domain-containing protein 3: pnpla3.S (108712532), pnpla3.L (447273); pancreatic triacylglycerol lipase: 100036900, 108696017, 108697145, 108697910, pnlip.L (379159), MGC64575 (379437), MGC85357 (447123); pancreatic lipase-related protein 1: pnliprp1.L (108696950), 108697146, MGC116497 (734687); pancreatic lipase-related protein 2: 108695702, pnliprp2.L (398754); patatin-like phospholipase domain-containing protein 2: pnpla2.L (108713865), pnpla2.S (108715180); hepatic triacylglycerol lipase: lipc.L (108710297), lipc.S (108712941); endothelial lipase: lipg.S (108707340), lipg.L (398975).
Step 2: 1,2-Diacyl-sn-glycerol <=> 1-Acylglycerol. 1,2-Diacyl-sn-glycerol + H2O <=> 1-Acylglycerol + Fatty acid (R02687, EC 3.1.1.3). Catalysed by bile salt-stimulated lipase: cel.2.L, cel.2.S, cel.L, cel.S; patatin-like phospholipase domain-containing protein 3: pnpla3.S, pnpla3.L; pancreatic triacylglycerol lipase: 100036900, 108696017, 108697145, 108697910, pnlip.L, MGC64575, MGC85357; pancreatic lipase-related protein 1: pnliprp1.L, 108697146, MGC116497; pancreatic lipase-related protein 2: 108695702, pnliprp2.L; patatin-like phospholipase domain-containing protein 2: pnpla2.L, pnpla2.S; hepatic triacylglycerol lipase: lipc.L, lipc.S; endothelial lipase: lipg.S, lipg.L.
Step 3: 1-Acylglycerol <=> Glycerol. 1-Acylglycerol + H2O <=> Glycerol + Fatty acid (R01351, EC 3.1.1.23). Catalysed by acylglycerol lipase: mgll.S (108715040), mgll.L (447764); abhydrolase domain-containing protein 16A: abhd16a.S (380345), abhd16a.L (446829).

Propanoyl-CoA metabolism, propanoyl-CoA => succinyl-CoA (module M00741, complete in this genome)
Step 1: Propanoyl-CoA <=> (S)-Methylmalonyl-CoA. ATP + Propanoyl-CoA + HCO3- <=> ADP + Orthophosphate + (S)-Methylmalonyl-CoA (R01859, EC 6.4.1.3). Catalysed by propionyl-CoA carboxylase alpha subunit: pcca.L (734347); propionyl-CoA carboxylase beta subunit: pccb.S (108718217), pccb.L (399045).
Step 2: (S)-Methylmalonyl-CoA <=> (R)-Methylmalonyl-CoA. (R)-Methylmalonyl-CoA <=> (S)-Methylmalonyl-CoA (R02765, EC 5.1.99.1). Catalysed by methylmalonyl-CoA/ethylmalonyl-CoA epimerase: mcee.S (734678).
Step 3: (R)-Methylmalonyl-CoA <=> Succinyl-CoA (R00833, EC 5.4.99.2). Catalysed by methylmalonyl-CoA mutase: mmut.S (108718282).

Betaine biosynthesis, choline => betaine (module M00555, complete in this genome)
Step 1: Choline <=> Betaine aldehyde. Choline + Acceptor <=> Betaine aldehyde + Reduced acceptor (R01025, EC 1.1.99.1). Catalysed by choline dehydrogenase: chdh.L (108704026).
Step 2: Betaine aldehyde <=> Betaine. Betaine aldehyde + NAD+ + H2O <=> Betaine + NADH + 2 H+ (R02565, EC 1.2.1.8). Catalysed by aldehyde dehydrogenase family 7 member A1: aldh7a1.S, aldh7a1.L. Alternatively: Betaine aldehyde + NADP+ + H2O <=> Betaine + NADPH + 2 H+ (R02566, EC 1.2.1.8). Catalysed by aldehyde dehydrogenase family 7 member A1: aldh7a1.S, aldh7a1.L.

Glycosphingolipid biosynthesis, ganglio series, LacCer => GT3 (module M00069, complete in this genome)
Step 1: Lactosylceramide <=> GM3. CMP-N-acetylneuraminate + Lactosylceramide <=> CMP + GM3 (R05937, EC 2.4.3.9). Catalysed by lactosylceramide alpha-2,3-sialyltransferase (sialyltransferase 9): st3gal5.L (108697625), st3gal5.S (108706512).
Step 2: GM3 <=> GD3. CMP-N-acetylneuraminate + GM3 <=> CMP + GD3 (R05940, EC 2.4.3.8). Catalysed by alpha-N-acetylneuraminate alpha-2,8-sialyltransferase (sialyltransferase 8A): st8sia1.S (108712513), st8sia1.L (398735).
Step 3: GD3 <=> GT3. CMP-N-acetylneuraminate + GD3 <=> CMP + GT3 (R05947, EC 2.4.3.8). Catalysed by alpha-N-acetyl-neuraminate alpha-2,8-sialyltransferase (sialyltransferase 8E): st8sia5.S (108707349), st8sia5.L (108718719); alpha-N-acetylneuraminate alpha-2,8-sialyltransferase (sialyltransferase 8A): st8sia1.S, st8sia1.L.

Phosphatidylcholine (PC) biosynthesis, choline => PC (module M00090, complete in this genome)
Step 1: Choline <=> Choline phosphate. ATP + Choline <=> ADP + Choline phosphate (R01021, EC 2.7.1.32). Catalysed by choline/ethanolamine kinase: chkb.L (108711264), chkb.S (108713012), chka.L (108713935).
Step 2: Choline phosphate <=> CDP-choline. CTP + Choline phosphate <=> Diphosphate + CDP-choline (R01890, EC 2.7.7.15). Catalysed by choline-phosphate cytidylyltransferase: pcyt1b.L (108707983), 108709312, pcyt1b.S (380231), pcyt1a.L (734348).
Step 3: CDP-choline <=> Phosphatidylcholine. CDP-choline + 1,2-Diacyl-sn-glycerol <=> CMP + Phosphatidylcholine (R01321, EC 2.7.8.2). Catalysed by diacylglycerol cholinephosphotransferase: chpt1.S (108713210), chpt1.L (734631); choline/ethanolamine phosphotransferase: cept1.S (379805).

Phosphatidylcholine (PC) biosynthesis, PE => PC (module M00091, complete in this genome)
Step 1: Phosphatidylethanolamine <=> Phosphatidyl-N-methylethanolamine. S-Adenosyl-L-methionine + Phosphatidylethanolamine <=> S-Adenosyl-L-homocysteine + Phosphatidyl-N-methylethanolamine (R02056, EC 2.1.1.17). Catalysed by phosphatidylethanolamine/phosphatidyl-N-methylethanolamine N-methyltransferase: pemt.L (447155).
Step 2: Phosphatidyl-N-methylethanolamine <=> Phosphatidyl-N-dimethylethanolamine. S-Adenosyl-L-methionine + Phosphatidyl-N-methylethanolamine <=> S-Adenosyl-L-homocysteine + Phosphatidyl-N-dimethylethanolamine (R03424, EC 2.1.1.71). Catalysed by phosphatidylethanolamine/phosphatidyl-N-methylethanolamine N-methyltransferase: pemt.L.
Step 3: Phosphatidyl-N-dimethylethanolamine <=> Phosphatidylcholine. S-Adenosyl-L-methionine + Phosphatidyl-N-dimethylethanolamine <=> S-Adenosyl-L-homocysteine + Phosphatidylcholine (R01320, EC 2.1.1.71). Catalysed by phosphatidylethanolamine/phosphatidyl-N-methylethanolamine N-methyltransferase: pemt.L.

Phosphatidylethanolamine (PE) biosynthesis, ethanolamine => PE (module M00092, complete in this genome)
Step 1: Ethanolamine <=> Ethanolamine phosphate. ATP + Ethanolamine <=> ADP + Ethanolamine phosphate (R01468, EC 2.7.1.82). Catalysed by ethanolamine kinase: etnk1.L (108710701), etnk1.S (108712515); choline/ethanolamine kinase: chkb.L, chkb.S, chka.L.
Step 2: Ethanolamine phosphate <=> CDP-ethanolamine. CTP + Ethanolamine phosphate <=> Diphosphate + CDP-ethanolamine (R02038, EC 2.7.7.14). Catalysed by ethanolamine-phosphate cytidylyltransferase: pcyt2.L (444649).
Step 3: CDP-ethanolamine <=> Phosphatidylethanolamine. CDP-ethanolamine + 1,2-Diacyl-sn-glycerol <=> CMP + Phosphatidylethanolamine (R02057, EC 2.7.8.1). Catalysed by ethanolaminephosphotransferase: selenoi.L (108717272), 108719241, selenoi.S (443774); choline/ethanolamine phosphotransferase: cept1.S.

Glycogen biosynthesis, glucose-1P => glycogen/starch (module M00854, complete in this genome)
Step 1: D-Glucose 1-phosphate <=> UDP-glucose. Reaction R00289 (ugp2.S, ugp2.L), as in step 1 of module M00129.
Step 2: UDP-glucose <=> Amylose. UDP-glucose + Amylose <=> UDP + Amylose (R00292, EC 2.4.1.11). Catalysed by glycogen synthase: gys1.L (108696758), gys1.S (108697802), gys2.L (431912); glycogenin: gyg2.L (100126641), gyg1.S (446485), gyg1.L (779133).
Step 3: From the substrate of step 1: D-Glucose 1-phosphate <=> ADP-glucose. Reaction R00948. No gene is listed for this step.
Step 4: ADP-glucose <=> Amylose. Reaction R02421. No gene is listed for this step.
Step 5: Amylose <=> Starch (R02110, EC 2.4.1.18). Catalysed by 1,4-alpha-glucan branching enzyme: gbe1.L (446356), gbe1.S (495215).

Lipoic acid biosynthesis, animals and bacteria, octanoyl-ACP => dihydrolipoyl-H => dihydrolipoyl-E2 (module M00883, complete in this genome)
Step 1: Octanoyl-[acp] <=> [Glycine cleavage system H]-N6-octanoyl-L-lysine. Octanoyl-[acp] + Glycine cleavage system H <=> [Glycine cleavage system H]-N6-octanoyl-L-lysine + Acyl-carrier protein (R12428, EC 2.3.1.181). Catalysed by lipoyl(octanoyl) transferase 2: lipt2.S (108710078).
Step 2: [Glycine cleavage system H]-N6-octanoyl-L-lysine <=> Dihydrolipoylprotein. [Glycine cleavage system H]-N6-octanoyl-L-lysine + [Fe-S] cluster scaffold protein carrying a [4Fe-4S]2+ cluster + 2 S-Adenosyl-L-methionine + 2 Reduced [2Fe-2S] ferredoxin + 8 H+ <=> Dihydrolipoylprotein + [Fe-S] cluster scaffold protein + 2 Hydrogen sulfide + 4 Fe2+ + 2 L-Methionine + 2 5'-Deoxyadenosine + 2 Oxidized [2Fe-2S] ferredoxin (R12424, EC 2.8.1.8). Catalysed by lipoyl synthase: lias.S (443960).
Step 3: Dihydrolipoylprotein <=> Enzyme N6-(dihydrolipoyl)lysine. Dihydrolipoylprotein + Lipoyl-carrier protein E2 <=> Glycine cleavage system H + Enzyme N6-(dihydrolipoyl)lysine (R12432, EC 2.3.1.204). Catalysed by lipoyltransferase 1: lipt1.L (447165).

Betaine metabolism, animals, betaine => glycine (module M00974, complete in this genome)
Step 1: Betaine <=> N,N-Dimethylglycine. Betaine + L-Homocysteine <=> N,N-Dimethylglycine + L-Methionine (R02821, EC 2.1.1.5). Catalysed by betaine-homocysteine S-methyltransferase: bhmt.L (495275).
Step 2: N,N-Dimethylglycine <=> Sarcosine. N,N-Dimethylglycine + Tetrahydrofolate + Electron-transferring flavoprotein <=> Sarcosine + 5,10-Methylenetetrahydrofolate + Reduced electron-transferring flavoprotein (R01565, EC 1.5.8.4). Catalysed by dimethylglycine dehydrogenase: dmgdh.L (446949).
Step 3: Sarcosine <=> Glycine. Sarcosine + Tetrahydrofolate + Electron-transferring flavoprotein <=> Glycine + 5,10-Methylenetetrahydrofolate + Reduced electron-transferring flavoprotein (R00611, EC 1.5.8.3). Catalysed by sarcosine dehydrogenase: sardh.L (108698171).

GDP-Man biosynthesis, Man => GDP-Man (module M01015, complete in this genome)
Step 1: D-Mannose <=> D-Mannose 6-phosphate. ATP + D-Mannose <=> ADP + D-Mannose 6-phosphate (R01326, EC 2.7.1.1). Catalysed by hexokinase: hk3.L, hkdc1l.L, hk1.S, 108710242, hkdc1.L, hkdc1.S, hk3.S, hk1.L.
Step 2: D-Mannose 6-phosphate <=> D-Mannose 1-phosphate (R01818, EC 5.4.2.8). Catalysed by phosphomannomutase: pmm1.S (444370), pmm2.L (447608), pmm1.L (495465).
Step 3: D-Mannose 1-phosphate <=> GDP-mannose. GTP + D-Mannose 1-phosphate <=> Diphosphate + GDP-mannose (R00885, EC 2.7.7.13). Catalysed by mannose-1-phosphate guanylyltransferase: gmppb.S (100037186), gmppa.S (444472), gmppb.L (447346), gmppa.L (447420).

GABA biosynthesis, eukaryotes, putrescine => GABA (module M00135, complete in this genome)
Step 1: Putrescine <=> N-Acetylputrescine. Reaction R01156. No gene is listed for this step.
Step 2: N-Acetylputrescine <=> N4-Acetylaminobutanal. N-Acetylputrescine + H2O + Oxygen <=> N4-Acetylaminobutanal + Ammonia + Hydrogen peroxide (R04025, EC 1.4.3.4). Catalysed by monoamine oxidase: 108708197, maob.S (108709414), maoa.S (108709415), maob.L (446968), maoa.L (495197).
Step 3: N4-Acetylaminobutanal <=> 4-Acetamidobutanoate. N4-Acetylaminobutanal + NAD+ + H2O <=> 4-Acetamidobutanoate + NADH + H+ (R05050, EC 1.2.1.3). Catalysed by aldehyde dehydrogenase (NAD+): aldh1b1.L (108713458), aldh16a1.L (414586), aldh3a2.S (443767), aldh2.L (446857), aldh3a2.L (496316), aldh16a1.S (734715); aldehyde dehydrogenase family 9 member A1: aldh9a1.S (379229); aldehyde dehydrogenase family 7 member A1: aldh7a1.S, aldh7a1.L.
Step 4: 4-Acetamidobutanoate <=> 4-Aminobutanoate. Reaction R01987. No gene is listed for this step.

Lactosylceramide biosynthesis (module M00066, complete in this genome)
Step 1: N-Acylsphingosine <=> Glucosylceramide. UDP-glucose + N-Acylsphingosine <=> UDP + Glucosylceramide (R01497, EC 2.4.1.80). Catalysed by ceramide glucosyltransferase: ugcg.L (399204), ugcg.S (495444).
Step 2: Glucosylceramide <=> Lactosylceramide. Glucosylceramide + UDP-alpha-D-galactose <=> Lactosylceramide + UDP (R03354, EC 2.4.1.274). Catalysed by beta-1,4-galactosyltransferase 6: b4galt6.S (108695277), b4galt6.L (779435); beta-1,4-galactosyltransferase 5: b4galt5.S (108702589), b4galt5.L (446703).

Glutathione biosynthesis, glutamate => glutathione (module M00118, complete in this genome)
Step 1: L-Glutamate <=> gamma-L-Glutamyl-L-cysteine. ATP + L-Glutamate + L-Cysteine <=> ADP + Orthophosphate + gamma-L-Glutamyl-L-cysteine (R00894, EC 6.3.2.2). Catalysed by glutamate---cysteine ligase catalytic subunit: gclc.L (100049719), gclc.S (100137615); glutamate---cysteine ligase regulatory subunit: gclm.L (380105).
Step 2: gamma-L-Glutamyl-L-cysteine <=> Glutathione. ATP + gamma-L-Glutamyl-L-cysteine + Glycine <=> ADP + Orthophosphate + Glutathione (R00497, EC 6.3.2.3). Catalysed by glutathione synthase: gss.L (394329).

Cholecalciferol biosynthesis (module M00103, complete in this genome)
Step 1: 7-Dehydrocholesterol <=> Vitamin D3. 7-Dehydrocholesterol + hn <=> Vitamin D3 (R03311). Non-enzymatic.
Step 2: Vitamin D3 <=> Calcidiol. Calcidiol + [Oxidized NADPH---hemoprotein reductase] + H2O <=> Vitamin D3 + [Reduced NADPH---hemoprotein reductase] + Oxygen (R03611, EC 1.14.14.24). Catalysed by vitamin D 25-hydroxylase: cyp2r1.L (108713716), cyp2r1.S (108715308).
Step 3: Calcidiol <=> Calcitriol. Calcidiol + 2 Reduced adrenal ferredoxin + 2 H+ + Oxygen <=> Calcitriol + Oxidized adrenal ferredoxin + H2O (R03610, EC 1.14.15.18). Catalysed by calcidiol 1-monooxygenase (25-hydroxyvitamin D3 1alpha-hydroxylase): cyp27b1.L (108708601), cyp27b1.S (108709871).

Sphingosine degradation (module M00100, complete in this genome)
Step 1: Sphingosine <=> Sphingosine 1-phosphate. Sphingosine + ATP <=> Sphingosine 1-phosphate + ADP (R01926, EC 2.7.1.91). Catalysed by sphingosine kinase: sphk2.L (108696679), sphk2.S (108697745), sphk1.L (495437).
Step 2: Sphingosine 1-phosphate <=> Ethanolamine phosphate. Sphingosine 1-phosphate <=> Ethanolamine phosphate + Hexadecenal (R06516, EC 4.1.2.27). Catalysed by sphinganine-1-phosphate aldolase: sgpl1.L (100037007).

Glycosphingolipid biosynthesis, lacto-series, LacCer => Lc4Cer (module M00070, complete in this genome)
Step 1: Lactosylceramide <=> Lc3Cer. UDP-N-acetyl-D-glucosamine + Lactosylceramide <=> UDP + Lc3Cer (R05971, EC 2.4.1.206). Catalysed by beta-1,3-N-acetylglucosaminyltransferase 5: b3gnt5.S (446540), b3gnt5.L (496364).
Step 2: Lc3Cer <=> Lc4Cer. UDP-D-galactose + Lc3Cer <=> UDP + Lc4Cer (R06006, EC 2.4.1.86). Catalysed by beta-1,3-galactosyltransferase 5: b3galt5l.L (108707414), b3galt5.2.L (108707658), b3galt5.L (108707659), b3galt5.S (108709080), b3galt5.2.S (108709081); beta-1,3-galactosyltransferase 1: b3galt1.L (108701359), b3galt1.S (108702981); beta-1,3-galactosyltransferase 2: b3galt2l.7.S (108703476), b3galt2l.6.S (108703477), b3galt2l.6.L (108710159), b3galt2l.7.L (108710160), b3galt2l.4.L (108710161), b3galt2l.5.L (108710162), b3galt1l.2.L (108710163), b3galt2l.L (108710164), b3galt2l.2.L (108710165), b3galt2l.3.L (108710367), b3galt1l.3.L (108710370), 108714456, b3galt2.S (447391), b3galt2.L (494704).

Glycogen degradation, glycogen => glucose-6P (module M00855, complete in this genome)
Step 1: Starch <=> D-Glucose 1-phosphate. Starch + Orthophosphate <=> Amylose + D-Glucose 1-phosphate (R02111, EC 2.4.1.1). Catalysed by glycogen phosphorylase: pygm.S (100037229), pygl.L (108698772), pygm.L (108713966), pygb.L (379862), pygb.S (432134), pygl.S (494832); glycogen debranching enzyme: agl.S (108715682), agl.L (779381).
Step 2: D-Glucose 1-phosphate <=> D-Glucose 6-phosphate (R08639, EC 5.4.2.2). Catalysed by phosphoglucomutase: pgm1.L (379864), pgm1.S (414455).

GDP-L-Fuc biosynthesis, GDP-Man => GDP-L-Fuc (module M01016, complete in this genome)
Step 1: GDP-mannose <=> GDP-4-dehydro-6-deoxy-D-mannose. GDP-mannose <=> GDP-4-dehydro-6-deoxy-D-mannose + H2O (R00888, EC 4.2.1.47). Catalysed by GDPmannose 4,6-dehydratase: gmds.L (380044), gmds.S (444039).
Step 2: GDP-4-dehydro-6-deoxy-D-mannose <=> GDP-L-fucose. GDP-L-fucose + NADP+ <=> GDP-4-dehydro-6-deoxy-D-mannose + NADPH + H+ (R05692, EC 1.1.1.271). Catalysed by GDP-L-fucose synthase: gfus.L (398450).

GDP-L-Fuc biosynthesis, L-Fuc => GDP-L-Fuc (module M01001, complete in this genome)
Step 1: L-Fucose <=> L-Fucose 1-phosphate. ATP + L-Fucose <=> ADP + L-Fucose 1-phosphate (R03161, EC 2.7.1.52). Catalysed by fucokinase: fcsk.L (100137687).
Step 2: L-Fucose 1-phosphate <=> GDP-L-fucose. GTP + L-Fucose 1-phosphate <=> Diphosphate + GDP-L-fucose (R01951, EC 2.7.7.30). Catalysed by fucose-1-phosphate guanylyltransferase: fpgtl.L (100189576).

Bile acid biosynthesis, cholesterol => cholate/chenodeoxycholate (module M00104, partly present)
Step 1: Cholesterol <=> 7alpha-Hydroxycholesterol. Cholesterol + Oxygen + [Reduced NADPH---hemoprotein reductase] <=> 7alpha-Hydroxycholesterol + [Oxidized NADPH---hemoprotein reductase] + H2O (R01463, EC 1.14.14.23). Catalysed by cholesterol 7alpha-monooxygenase: cyp7a1.S (108695305), cyp7a1.L (108718803).
Step 2: 7alpha-Hydroxycholesterol <=> 7alpha-Hydroxycholest-4-en-3-one. 7alpha-Hydroxycholesterol + NAD+ <=> 7alpha-Hydroxycholest-4-en-3-one + NADH + H+ (R04263, EC 1.1.1.181). Catalysed by cholest-5-ene-3beta,7alpha-diol 3beta-dehydrogenase: hsd3b7l.L (108707682), hsd3b7.L (431878), hsd3b7.S (444015).
Step 3: 7alpha-Hydroxycholest-4-en-3-one <=> 4-Cholesten-7alpha,12alpha-diol-3-one. 7alpha-Hydroxycholest-4-en-3-one + [Reduced NADPH---hemoprotein reductase] + Oxygen <=> 4-Cholesten-7alpha,12alpha-diol-3-one + [Oxidized NADPH---hemoprotein reductase] + H2O (R04826, EC 1.14.14.139). Catalysed by sterol 12-alpha-hydroxylase: cyp8b1.2.L (108718630), cyp8b1.S (379482).
Step 4: 4-Cholesten-7alpha,12alpha-diol-3-one <=> 7alpha,12alpha-Dihydroxy-5beta-cholestan-3-one. 7alpha,12alpha-Dihydroxy-5beta-cholestan-3-one + NADP+ <=> 4-Cholesten-7alpha,12alpha-diol-3-one + NADPH + H+ (R04823, EC 1.3.1.3). Catalysed by 3-oxo-5-beta-steroid 4-dehydrogenase: akr1d1.S (399023), akr1d1.L (734699).
Step 5: 7alpha,12alpha-Dihydroxy-5beta-cholestan-3-one <=> 3alpha,7alpha,12alpha-Trihydroxy-5beta-cholestane. 3alpha,7alpha,12alpha-Trihydroxy-5beta-cholestane + NAD+ <=> 7alpha,12alpha-Dihydroxy-5beta-cholestan-3-one + NADH + H+ (R04824, EC 1.1.1.50). Catalysed by 3alpha-hydroxysteroid 3-dehydrogenase / chlordecone reductase: akr1c4.S. Alternatively: 3alpha,7alpha,12alpha-Trihydroxy-5beta-cholestane + NADP+ <=> 7alpha,12alpha-Dihydroxy-5beta-cholestan-3-one + NADPH + H+ (R04825, EC 1.1.1.50). Catalysed by 3alpha-hydroxysteroid 3-dehydrogenase / chlordecone reductase: akr1c4.S.
Step 6: 3alpha,7alpha,12alpha-Trihydroxy-5beta-cholestane <=> 3alpha,7alpha,12alpha,26-Tetrahydroxy-5beta-cholestane. 3alpha,7alpha,12alpha-Trihydroxy-5beta-cholestane + Oxygen + 2 H+ + 2 Reduced adrenal ferredoxin <=> 3alpha,7alpha,12alpha,26-Tetrahydroxy-5beta-cholestane + H2O + 2 Oxidized adrenal ferredoxin (R04807, EC 1.14.15.15). Catalysed by cholestanetriol 26-monooxygenase: cyp27a1 (100381137), cyp27a1.3.S (108702937), cyp27a1.2.L (121398019), cyp27a1.L (446987).
Step 7: 3alpha,7alpha,12alpha,26-Tetrahydroxy-5beta-cholestane <=> 3alpha,7alpha,12alpha-Trihydroxy-5beta-cholestan-26-al (R08759, EC 1.14.15.15). Catalysed by cholestanetriol 26-monooxygenase: cyp27a1, cyp27a1.3.S, cyp27a1.2.L, cyp27a1.L.
Step 8: 3alpha,7alpha,12alpha-Trihydroxy-5beta-cholestan-26-al <=> 3alpha,7alpha,12alpha-Trihydroxy-5beta-cholestanoate. 3alpha,7alpha,12alpha-Trihydroxy-5beta-cholestan-26-al + Oxygen + 2 H+ + 2 Reduced adrenal ferredoxin <=> 3alpha,7alpha,12alpha-Trihydroxy-5beta-cholestanoate + H2O + 2 Oxidized adrenal ferredoxin (R08761, EC 1.14.15.15). Catalysed by cholestanetriol 26-monooxygenase: cyp27a1, cyp27a1.3.S, cyp27a1.2.L, cyp27a1.L.
Step 9: 3alpha,7alpha,12alpha-Trihydroxy-5beta-cholestanoate <=> (25R)-3alpha,7alpha,12alpha-Trihydroxy-5beta-cholestan-26-oyl-CoA. Reaction R08733. No gene is listed for this step.
Step 10: (25R)-3alpha,7alpha,12alpha-Trihydroxy-5beta-cholestan-26-oyl-CoA <=> (25S)-3alpha,7alpha,12alpha-Trihydroxy-5beta-cholestan-26-oyl-CoA (R08734, EC 5.1.99.4). Catalysed by alpha-methylacyl-CoA racemase: amacr.L (100381171).
Step 11: (25S)-3alpha,7alpha,12alpha-Trihydroxy-5beta-cholestan-26-oyl-CoA <=> (24E)-3alpha,7alpha,12alpha-Trihydroxy-5beta-cholest-24-enoyl-CoA. Reaction R08735 (acox2.L), as in step 1 of module M00862.
Step 12: (24E)-3alpha,7alpha,12alpha-Trihydroxy-5beta-cholest-24-enoyl-CoA <=> (24R,25R)-3alpha,7alpha,12alpha,24-Tetrahydroxy-5beta-cholestanoyl-CoA. Reaction R04813 (hsd17b4.L), as in step 2 of module M00862.
Step 13: (24R,25R)-3alpha,7alpha,12alpha,24-Tetrahydroxy-5beta-cholestanoyl-CoA <=> 3alpha,7alpha,12alpha-Trihydroxy-5beta-24-oxocholestanoyl-CoA. Reaction R04812 (hsd17b4.L), as in step 3 of module M00862.
Step 14: 3alpha,7alpha,12alpha-Trihydroxy-5beta-24-oxocholestanoyl-CoA <=> Choloyl-CoA. Reaction R03719 (scp2.L), as in step 4 of module M00862.
Step 15: Choloyl-CoA <=> Cholic acid. Choloyl-CoA + H2O <=> Cholic acid + CoA (R07296, EC 3.1.2.27). Catalysed by bile acid-CoA:amino acid N-acyltransferase: acnat1.L (100137716), baat.S (108707337), 121393106; acyl-CoA thioesterase 8: acot8.S (108702736).
Step 16: From the product of step 2: 7alpha-Hydroxycholest-4-en-3-one <=> 7alpha-Hydroxy-5beta-cholestan-3-one. 7alpha-Hydroxy-5beta-cholestan-3-one + NADP+ <=> 7alpha-Hydroxycholest-4-en-3-one + NADPH + H+ (R04817, EC 1.3.1.3). Catalysed by 3-oxo-5-beta-steroid 4-dehydrogenase: akr1d1.S, akr1d1.L.
Step 17: 7alpha-Hydroxy-5beta-cholestan-3-one <=> 3alpha,7alpha-Dihydroxy-5beta-cholestane. 3alpha,7alpha-Dihydroxy-5beta-cholestane + NAD+ <=> 7alpha-Hydroxy-5beta-cholestan-3-one + NADH + H+ (R04818, EC 1.1.1.50). Catalysed by 3alpha-hydroxysteroid 3-dehydrogenase / chlordecone reductase: akr1c4.S. Alternatively: 3alpha,7alpha-Dihydroxy-5beta-cholestane + NADP+ <=> 7alpha-Hydroxy-5beta-cholestan-3-one + NADPH + H+ (R04819, EC 1.1.1.50). Catalysed by 3alpha-hydroxysteroid 3-dehydrogenase / chlordecone reductase: akr1c4.S.
Step 18: 3alpha,7alpha-Dihydroxy-5beta-cholestane <=> 3alpha,7alpha,26-Trihydroxy-5beta-cholestane. 3alpha,7alpha-Dihydroxy-5beta-cholestane + Oxygen + 2 H+ + 2 Reduced adrenal ferredoxin <=> 3alpha,7alpha,26-Trihydroxy-5beta-cholestane + H2O + 2 Oxidized adrenal ferredoxin (R04806, EC 1.14.15.15). Catalysed by cholestanetriol 26-monooxygenase: cyp27a1, cyp27a1.3.S, cyp27a1.2.L, cyp27a1.L.
Step 19: 3alpha,7alpha,26-Trihydroxy-5beta-cholestane <=> 3alpha,7alpha-Dihydroxy-5beta-cholestan-26-al (R08758, EC 1.14.15.15). Catalysed by cholestanetriol 26-monooxygenase: cyp27a1, cyp27a1.3.S, cyp27a1.2.L, cyp27a1.L.
Step 20: 3alpha,7alpha-Dihydroxy-5beta-cholestan-26-al <=> 3alpha,7alpha-Dihydroxy-5beta-cholestanate. 3alpha,7alpha-Dihydroxy-5beta-cholestan-26-al + Oxygen + 2 H+ + 2 Reduced adrenal ferredoxin <=> 3alpha,7alpha-Dihydroxy-5beta-cholestanate + H2O + 2 Oxidized adrenal ferredoxin (R08760, EC 1.14.15.15). Catalysed by cholestanetriol 26-monooxygenase: cyp27a1, cyp27a1.3.S, cyp27a1.2.L, cyp27a1.L.
Step 21: 3alpha,7alpha-Dihydroxy-5beta-cholestanate <=> (25R)-3alpha,7alpha-Dihydroxy-5beta-cholestanoyl-CoA. Reaction R08738. No gene is listed for this step.
Step 22: (25R)-3alpha,7alpha-Dihydroxy-5beta-cholestanoyl-CoA <=> (25S)-3alpha,7alpha-Dihydroxy-5beta-cholestanoyl-CoA (R08739, EC 5.1.99.4). Catalysed by alpha-methylacyl-CoA racemase: amacr.L.
Step 23: (25S)-3alpha,7alpha-Dihydroxy-5beta-cholestanoyl-CoA <=> (24E)-3alpha,7alpha-Dihydroxy-5beta-cholest-24-enoyl-CoA. Reaction R08740 (acox2.L), as in step 5 of module M00862.
Step 24: (24E)-3alpha,7alpha-Dihydroxy-5beta-cholest-24-enoyl-CoA <=> (24R,25R)-3alpha,7alpha,24-Trihydroxy-5beta-cholestanoyl-CoA. Reaction R04809 (hsd17b4.L), as in step 6 of module M00862.
Step 25: (24R,25R)-3alpha,7alpha,24-Trihydroxy-5beta-cholestanoyl-CoA <=> 3alpha,7alpha-Dihydroxy-5beta-24-oxocholestanoyl-CoA. Reaction R04810 (hsd17b4.L), as in step 7 of module M00862.
Step 26: 3alpha,7alpha-Dihydroxy-5beta-24-oxocholestanoyl-CoA <=> Chenodeoxycholoyl-CoA. Reaction R04811 (scp2.L), as in step 8 of module M00862.
Step 27: Chenodeoxycholoyl-CoA <=> Chenodeoxycholate. Chenodeoxycholate + CoA <=> Chenodeoxycholoyl-CoA + H2O (R03974, EC 3.1.2.27). Catalysed by bile acid-CoA:amino acid N-acyltransferase: acnat1.L, baat.S, 121393106; acyl-CoA thioesterase 8: acot8.S.

Photorespiration (module M00532, partly present)
Step 1: D-Ribulose 1,5-bisphosphate <=> 2-Phosphoglycolate + 3-Phospho-D-glycerate. Reaction R03140. No gene is listed for this step.
Step 2: 2-Phosphoglycolate <=> Glycolate. 2-Phosphoglycolate + H2O <=> Glycolate + Orthophosphate (R01334, EC 3.1.3.18). Catalysed by phosphoglycolate phosphatase: pgp.L (108701650), pgp.S (108702431).
Step 3: Glycolate + Oxygen <=> Glyoxylate + Hydrogen peroxide (R00475, EC 1.1.3.15). Catalysed by (S)-2-hydroxy-acid oxidase: hao1.L (100101335), hao2.L (398510), hao2.S (444538).
Step 4: Hydrogen peroxide => Oxygen. 2 Hydrogen peroxide <=> Oxygen + 2 H2O (R00009, EC 1.11.1.6). Catalysed by catalase: cat.3.L (100125664), LOC100494804.L (108713455), cat.2.S (108715227), cat.3.S (108715253), cat.2.L (380236), cat.L (495840).
Step 5: From the product of step 3: Glyoxylate + L-Glutamate <=> 2-Oxoglutarate + Glycine. Glycine + 2-Oxoglutarate <=> Glyoxylate + L-Glutamate (R00372, EC 2.6.1.44). Catalysed by alanine-glyoxylate transaminase / (R)-3-amino-2-methylpropionate-pyruvate transaminase: agxt2.S (108705425), agxt2.L (108718414); alanine-glyoxylate transaminase / serine-glyoxylate transaminase / serine-pyruvate transaminase: agxt.S (108718166), agxt.L (398137).
Alternative to step 5: Glyoxylate <=> Glycine. L-Alanine + Glyoxylate <=> Pyruvate + Glycine (R00369, EC 2.6.1.44). Catalysed by alanine-glyoxylate transaminase / (R)-3-amino-2-methylpropionate-pyruvate transaminase: agxt2.S, agxt2.L; alanine-glyoxylate transaminase / serine-glyoxylate transaminase / serine-pyruvate transaminase: agxt.S, agxt.L.
Step 6: Glycine <=> L-Serine. Reaction R00945 (shmt2.S, shmt1.L, shmt2.L), as in step 1 of module M00141.
Step 7: L-Serine + Glyoxylate <=> Hydroxypyruvate + Glycine (R00588, EC 2.6.1.45). Catalysed by alanine-glyoxylate transaminase / serine-glyoxylate transaminase / serine-pyruvate transaminase: agxt.S, agxt.L.
Step 8: Hydroxypyruvate <=> D-Glycerate. D-Glycerate + NAD+ <=> Hydroxypyruvate + NADH + H+ (R01388, EC 1.1.1.81). Catalysed by glyoxylate/hydroxypyruvate reductase: grhpr.2.L (398508), grhpr.S (398631), grhpr.L (414606). Alternatively: D-Glycerate + NADP+ <=> Hydroxypyruvate + NADPH + H+ (R01392, EC 1.1.1.79, 1.1.1.81). Catalysed by glyoxylate/hydroxypyruvate reductase: grhpr.2.L, grhpr.S, grhpr.L.
Step 9: D-Glycerate <=> 3-Phospho-D-glycerate. Reaction R01514. No gene is listed for this step.
Step 10: From the product of step 7: Glycine <=> Ammonia. Reaction R01221 (gldc.S, dld.L, dld.S, amt.S, amt.L, 108714034, 108714035, gcsh.L), as in step 4 of module M00621.

Tetrahydrofolate biosynthesis, GTP => THF (module M00126, partly present)
Step 1: GTP <=> Formamidopyrimidine nucleoside triphosphate. Reaction R00428 (gch1.L, gch1.S, gch1l.L, gch1l.S), as in step 1 of module M00842.
Step 2: Formamidopyrimidine nucleoside triphosphate <=> 2,5-Diaminopyrimidine nucleoside triphosphate. Reaction R05046 (gch1.L, gch1.S, gch1l.L, gch1l.S), as in step 2 of module M00842.
Step 3: 2,5-Diaminopyrimidine nucleoside triphosphate <=> 2,5-Diamino-6-(5'-triphosphoryl-3',4'-trihydroxy-2'-oxopentyl)-amino-4-oxopyrimidine. Reaction R05048 (gch1.L, gch1.S, gch1l.L, gch1l.S), as in step 3 of module M00842.
Step 4: 2,5-Diamino-6-(5'-triphosphoryl-3',4'-trihydroxy-2'-oxopentyl)-amino-4-oxopyrimidine <=> 7,8-Dihydroneopterin 3'-triphosphate. Reaction R04639 (gch1.L, gch1.S, gch1l.L, gch1l.S), as in step 4 of module M00842.
Step 5: 7,8-Dihydroneopterin 3'-triphosphate <=> Dihydroneopterin phosphate. Reaction R04638. No gene is listed for this step.
Step 6: Dihydroneopterin phosphate <=> 7,8-Dihydroneopterin. Reaction R04621. No gene is listed for this step.
Alternative to steps 5-6: 7,8-Dihydroneopterin 3'-triphosphate <=> 7,8-Dihydroneopterin. 7,8-Dihydroneopterin 3'-triphosphate + 3 H2O <=> 7,8-Dihydroneopterin + 3 Orthophosphate (R04620, EC 3.1.3.1). Catalysed by alkaline phosphatase: alpi.L (100036885), alpi.2.L (100127270), alpl.S (108697849), alpl.L (380589).
Step 7: 7,8-Dihydroneopterin <=> 6-(Hydroxymethyl)-7,8-dihydropterin. Reaction R03504. No gene is listed for this step.
Step 8: 6-(Hydroxymethyl)-7,8-dihydropterin <=> 6-Hydroxymethyl-7,8-dihydropterin diphosphate. Reaction R03503. No gene is listed for this step.
Step 9: From the product of step 7: 6-(Hydroxymethyl)-7,8-dihydropterin <=> Dihydropteroate. Reaction R03066. No gene is listed for this step.
Step 10: From the product of step 8: 6-Hydroxymethyl-7,8-dihydropterin diphosphate <=> Dihydropteroate. Reaction R03067. No gene is listed for this step.
Step 11: Dihydropteroate <=> Dihydrofolate. ATP + Dihydropteroate + L-Glutamate <=> ADP + Orthophosphate + Dihydrofolate (R02237, EC 6.3.2.17). Catalysed by folylpolyglutamate synthase: fpgs.S (108699978), fpgs.L (108705034).
Step 12: Dihydrofolate <=> Tetrahydrofolate. Tetrahydrofolate + NAD+ <=> Dihydrofolate + NADH + H+ (R00936, EC 1.5.1.3). Catalysed by dihydrofolate reductase: dhfrl.S (108712260), dhfr.L (495375). Alternatively: Tetrahydrofolate + NADP+ <=> Dihydrofolate + NADPH + H+ (R00939, EC 1.5.1.3). Catalysed by dihydrofolate reductase: dhfrl.S, dhfr.L.

De novo pyrimidine biosynthesis, glutamine (+ PRPP) => UMP (module M00051, partly present)
Step 1: L-Glutamine <=> Carbamoyl phosphate. 2 ATP + L-Glutamine + HCO3- + H2O <=> 2 ADP + Orthophosphate + L-Glutamate + Carbamoyl phosphate (R00575, EC 6.3.5.5). Catalysed by carbamoyl-phosphate synthase / aspartate carbamoyltransferase / dihydroorotase: cad.L (108716059).
